D-galactose detoxification in Brevundimonas naejangsanensis
Subsystem of Brevundimonas-naejangsanensis (paromita98/RECONSTRUCTION-OF-GENOME-SCALE-METABOLIC-MODEL), a genome-scale metabolic model of Brevundimonas naejangsanensis. It holds 3 reactions.

1. UDPglucose 4-epimerase, EC 5.1.3.2
   UDP-glucose ⇌ UDP-galactose  (cytosol)

2. UDP-N-acetyl-D-glucosamine 4-epimerase, EC 5.1.3.7
   UDP-N-acetylglucosamine ⇌ UDP-N-acetyl-D-galactosamine  (cytosol)

3. dTDPglucose 4-epimerase, EC 5.1.3.2
   dTDPglucose ⇌ dTDP-galactose  (cytosol)